Citrate cycle (TCA cycle) in Saccharomyces cerevisiae
Subsystem of Saccharomyces cerevisiae_ActSeekN-O-2881.031673918169 (SandraCastilloPriego/CarveFungi), a genome-scale metabolic model of Saccharomyces cerevisiae. It holds 10 reactions and 15 genes.
The model file names no subsystems; reactions are grouped by the subsystem or pathway that their identifiers have in BiGG, VMH, KEGG or MetaCyc, so a group may be only a fragment of its pathway.

- (S)-malate + NAD(1-) => H+ + NADH(2-) + oxaloacetate(2-) in the cytosol. (S)-malate:NAD+ oxidoreductase (1.1.1.37|1.1.1.299), encoded by NP_014515.2 or NP_010205.1.
- (S)-malate + NAD(1-) <=> H+ + NADH(2-) + oxaloacetate(2-) in the mitochondrion. (S)-malate:NAD+ oxidoreductase (1.1.1.37|1.1.1.299), encoded by NP_012838.1.
- acetyl-CoA(4-) + H2O + oxaloacetate(2-) => citrate(3-) + coenzyme A(4-) + H+ in the mitochondrion. acetyl-CoA:oxaloacetate C-acetyltransferase (thioester-hydrolysing) (2.3.3.1|2.3.3.3|2.3.3.16), encoded by NP_014398.1 or NP_015325.1.
- citrate(3-) <=> cis-aconitate(3-) + H2O in the mitochondrion. citrate hydro-lyase (cis-aconitate-forming) (4.2.1.3), encoded by NP_013407.1 or NP_012335.1.
- cis-aconitate(3-) + H2O <=> isocitric acid in the mitochondrion. isocitrate hydro-lyase (cis-aconitate-forming) (4.2.1.3), encoded by NP_013407.1 or NP_012335.1.
- isocitric acid + NAD(1-) => 2-oxoglutarate + CO2 + NADH(2-) in the mitochondrion. isocitrate:NAD+ oxidoreductase (decarboxylating) (1.1.1.41|1.1.1.286), encoded by NP_014779.1 or NP_014361.1.
- ADP(3-) + phosphate + succinyl-CoA <=> ATP(4-) + coenzyme A(4-) + succinate(2-) in the mitochondrion. Succinate:CoA ligase (ADP-forming) (6.2.1.5), encoded by NP_014785.3 or NP_011760.3.
- ATP(4-) + hydrogencarbonate + pyruvate => ADP(3-) + H+ + oxaloacetate(2-) + phosphate in the mitochondrion. Pyruvate:carbon-dioxide ligase (ADP-forming) (6.4.1.1), no gene assigned.
- ubiquinone-6 + succinate(2-) => fumarate(2-) + ubiquinol-6 in the mitochondrion. Complex II (1.3.5.1) (EC 1.3.5.4), encoded by NP_013059.1 or NP_012490.1 or NP_012774.1.
- fumarate(2-) + H2O => (S)-malate in the mitochondrion. (S)-malate hydro-lyase (fumarate-forming) (4.2.1.2), encoded by NP_015061.1.